One subsystem of Mycoplasma_genitalium_G-37_SEED_model (yw595/SEED), a genome-scale metabolic model of Mycoplasmoides genitalium: 19 reactions and 11 genes.
The model file names no subsystems; reactions are grouped by the subsystem or pathway that their identifiers have in BiGG, VMH, KEGG or MetaCyc, so a group may be only a fragment of its pathway.

- H2O + H+ + Deoxycytidine -> NH3 + Deoxyuridine in the cytosol. Deoxycytidine aminohydrolase (EC 3.5.4.5), encoded by peg.52.
- ATP + Deoxyuridine <-> ADP + dUMP in the cytosol. ATP:deoxyuridine 5'-phosphotransferase (EC 2.7.1.21), encoded by peg.34.
- 5-10-Methylenetetrahydrofolate + dUMP -> dTMP + Dihydrofolate in the cytosol. 5,10-Methylenetetrahydrofolate:dUMP C-methyltransferase (EC 2.1.1.45), encoded by peg.233.
- ATP + dTMP <-> ADP + dTDP in the cytosol. ATP:dTMP phosphotransferase (EC 2.7.4.9), encoded by peg.6.
- ATP + Thymidine <-> ADP + dTMP in the cytosol. ATP:thymidine 5'-phosphotransferase (EC 2.7.1.21), encoded by peg.34.
- Phosphate + H+ + Deoxyuridine <-> Uracil + deoxyribose-1-phosphate in the cytosol. deoxyuridine:orthophosphate 2-deoxy-D-ribosyltransferase (EC 2.4.2.1), encoded by peg.49.
- Uracil + PRPP -> PPi + UMP in the cytosol. UMP:pyrophosphate phosphoribosyltransferase (EC 2.4.2.9), encoded by peg.30.
- GTP + Uridine <-> GDP + UMP in the cytosol. GTP:uridine 5'-phosphotransferase (EC 2.7.1.48), encoded by peg.397.
- ATP + Uridine <-> ADP + UMP in the cytosol. ATP:uridine 5'-phosphotransferase (EC 2.7.1.48), encoded by peg.397.
- ITP + Uridine <-> IDP + UMP in the cytosol. ITP:uridine 5'-phosphotransferase (EC 2.7.1.48), encoded by peg.397.
- Phosphate + H+ + Thymidine <-> Thymine + deoxyribose-1-phosphate in the cytosol. Thymidine:orthophosphate deoxyribosyltransferase (EC 2.4.2.2, 2.4.2.4), encoded by peg.51.
- ATP + Cytidine <-> ADP + CMP in the cytosol. ATP:cytidine 5'-phosphotransferase (EC 2.7.1.48), encoded by peg.397.
- H2O + UppppU -> UTP + UMP in the cytosol. P1,P4-Bis(5'-nucleosyl)-tetraphosphate nucleotidohydrolase (EC 3.6.1.17), encoded by peg.134.
- UTP + Cytidine <-> UDP + CMP in the cytosol. UTP:cytidine 5'-phosphotransferase (EC 2.7.1.48), encoded by peg.397.
- ATP + CMP <-> ADP + CDP in the cytosol. ATP:CMP phosphotransferase (EC 2.7.4.14, 2.7.4.25), encoded by peg.341.
- GTP + Cytidine <-> GDP + CMP in the cytosol. GTP:cytidine 5'-phosphotransferase (EC 2.7.1.48), encoded by peg.397.
- NADPH + H+ + trdox <-> NADP + trdrd in the cytosol. TRDR (EC 1.8.1.9), encoded by peg.104.
- H2O + H+ + Cytidine -> NH3 + Uridine in the cytosol. Cytidine aminohydrolase (EC 3.5.4.5), encoded by peg.52.
- ATP + dCMP <-> ADP + dCDP in the cytosol. ATP:CMP phosphotransferase (EC 2.7.4.14, 2.7.4.25), encoded by peg.341.

Genes: peg.52, peg.397, peg.6, peg.34, peg.134, peg.341, peg.49, peg.30, peg.104, peg.51, peg.233

Subsystem: pyrimidine conversions